BPE_RA10 (Devlin-Moyer/macaw), a genome-scale metabolic model of an organism or community that the file does not name: subsystems with one or two reactions (part 1 of 5)

L-serine degradation
1. L-serine dehydratase;L-serine deaminase;L-serine ammonia-lyase (RXN-15125)
   L-serine => 2-aminoprop-2-enoate + H+ + H2O  (system)
   Genes: BP0798 or BP1258

roseoflavin biosynthesis
1. riboflavin kinase (RIBOFLAVINKIN-RXN), EC 2.7.1.26
   ATP + riboflavin => ADP + FMN + H+  (system)
   Genes: BP1754

flavin biosynthesis IV (mammalian)
1. riboflavin kinase (RIBOFLAVINKIN-RXN), EC 2.7.1.26
   ATP + riboflavin => ADP + FMN + H+  (system)
   Genes: BP1754
2. FAD synthetase;FMN adenylyltransferase (FADSYN-RXN), EC 2.7.7.2
   ATP + FMN + H+ => FAD + diphosphate  (system)
   Genes: BP1754

5,6-dimethylbenzimidazole biosynthesis I (aerobic)
1. riboflavin kinase (RIBOFLAVINKIN-RXN), EC 2.7.1.26
   ATP + riboflavin => ADP + FMN + H+  (system)
   Genes: BP1754

CMP-8-amino-3,8-dideoxy-D-manno-octulosonate biosynthesis
1. 3-deoxy-8-phosphooctulonate synthase;3-deoxy-D-manno-octulosonate 8-phosphate synthase (KDO-8PSYNTH-RXN), EC 2.5.1.55
   D-arabinofuranose 5-phosphate + phosphoenolpyruvate + H2O => 3-deoxy-D-manno-octulosonate 8-phosphate + phosphate  (system)
   Genes: BP2388
2. arabinose-5-phosphate isomerase;D-arabinose 5-phosphate isomerase (DARAB5PISOM-RXN), EC 5.3.1.13
   aldehydo-D-arabinose 5-phosphate <=> D-ribulose 5-phosphate  (system)
   Genes: BP0701

8-amino-7-oxononanoate biosynthesis III
1. pimeloyl-CoA synthetase;6-carboxyhexanoate-CoA ligase;6-carboxyhexanoate--CoA ligase (6-CARBOXYHEXANOATE--COA-LIGASE-RXN), EC 6.2.1.14
   ATP + coenzyme A + pimelate => AMP + pimeloyl-CoA + diphosphate  (system)
   Genes: BP0672
2. 8-amino-7-oxononanoate synthase (7KAPSYN-RXN), EC 2.3.1.47
   pimeloyl-CoA + L-alanine + H+ => 8-amino-7-oxononanoate + CO2 + coenzyme A  (system)
   Genes: BP2164

bile acid biosynthesis, neutral pathway
1. x racemase;alpha-methylacyl-CoA racemase;(25R)-3alpha,7alpha,12alpha-trihydroxy-5beta-cholestanoyl-CoA racemase (RXN-9797), EC 5.1.99.4
   (25S)-3alpha,7alpha,12alpha-trihydroxy-5beta-cholestanoyl-CoA <=> (25R)-3alpha,7alpha,12alpha-trihydroxy-5beta-cholestanoyl-CoA  (system)
   Genes: BP2096 or BP2941
2. alpha-methylacyl-CoA racemase;(25R)-3alpha,7alpha-dihydroxy-5beta-cholestanoyl-CoA racemase;x racemase (RXN-9845), EC 5.1.99.4
   (25S)-3alpha,7alpha-dihydroxy-5beta-cholestanoyl-CoA <=> (25R)-3alpha,7alpha-dihydroxy-5beta-cholestanoyl-CoA  (system)
   Genes: BP2096 or BP2941

2-methylpropene degradation
1. (S)-3-hydroxybutyryl-CoA dehydrogenase;hydroxybutyryl-coA dehydrogenase;(S)-3-hydroxybutanoyl-CoA dehydrogeanse (RXN-11662), EC 1.1.1.35
   NAD+ + (S)-3-hydroxybutanoyl-CoA <=> acetoacetyl-CoA + NADH + H+  (system)
   Genes: BP0217
2. acetyl-CoA acetyltransferase;acetyl-CoA C-acetyltransferase;acetoacetyl-CoA beta-ketothiolase;acetoacetyl-CoA thiolase (ACETYL-COA-ACETYLTRANSFER-RXN), EC 2.3.1.9
   2 acetyl-CoA <=> acetoacetyl-CoA + coenzyme A  (system)
   Genes: BP0422 or BP0447 or BP2059

L-ornithine degradation II (Stickland reaction)
1. ornithine aminotransferase;ornithine delta-aminotransferase;ornithine-delta-aminotransferase;ornithine delta-transaminase (ORNITHINE-GLU-AMINOTRANSFERASE-RXN), EC 2.6.1.13
   2-oxoglutarate + L-ornithine <=> L-glutamate + L-glutamate-5-semialdehyde  (system)
   Genes: BP0539 or BP3539

L-arginine degradation VI (arginase 2 pathway)
1. arginase (ARGINASE-RXN), EC 3.5.3.1
   L-arginine + H2O <=> L-ornithine + urea  (system)
   Genes: BP0538
2. ornithine aminotransferase;ornithine delta-aminotransferase;ornithine-delta-aminotransferase;ornithine delta-transaminase (ORNITHINE-GLU-AMINOTRANSFERASE-RXN), EC 2.6.1.13
   2-oxoglutarate + L-ornithine <=> L-glutamate + L-glutamate-5-semialdehyde  (system)
   Genes: BP0539 or BP3539

L-proline biosynthesis II (from arginine)
1. ornithine aminotransferase;ornithine delta-aminotransferase;ornithine-delta-aminotransferase;ornithine delta-transaminase (ORNITHINE-GLU-AMINOTRANSFERASE-RXN), EC 2.6.1.13
   2-oxoglutarate + L-ornithine <=> L-glutamate + L-glutamate-5-semialdehyde  (system)
   Genes: BP0539 or BP3539
2. ornithine carbamoyltransferase;ornithine carbamoyltransferase, catabolic;L-ornithine carbamoyltransferase (ORNCARBAMTRANSFER-RXN), EC 2.1.3.3
   carbamoyl phosphate + L-ornithine <=> L-citrulline + H+ + phosphate  (system)
   Genes: BP3538

protocatechuate degradation II (ortho-cleavage pathway)
1. beta-ketoadipate enol-lactone hydrolase (3-OXOADIPATE-ENOL-LACTONASE-RXN), EC 3.1.1.24
   (4,5-dihydro-5-oxofuran-2-yl)-acetate + H2O => 3-oxoadipate + H+  (system)
   Genes: BP0225

catechol degradation to beta-ketoadipate
1. beta-ketoadipate enol-lactone hydrolase (3-OXOADIPATE-ENOL-LACTONASE-RXN), EC 3.1.1.24
   (4,5-dihydro-5-oxofuran-2-yl)-acetate + H2O => 3-oxoadipate + H+  (system)
   Genes: BP0225

L-alanine biosynthesis I
1. L-valine:2-oxoglutarate aminotransferase;valine transaminase;branched chain amino acid transaminase (BRANCHED-CHAINAMINOTRANSFERVAL-RXN), EC 2.6.1.42
   2-oxoglutarate + L-valine <=> 3-methyl-2-oxobutanoate + L-glutamate  (system)
   Genes: BP3398
2. alanine racemase (ALARACECAT-RXN), EC 5.1.1.1
   L-alanine <=> D-alanine  (system)
   Genes: BP1221

L-valine degradation II
1. L-valine:2-oxoglutarate aminotransferase;valine transaminase;branched chain amino acid transaminase (BRANCHED-CHAINAMINOTRANSFERVAL-RXN), EC 2.6.1.42
   2-oxoglutarate + L-valine <=> 3-methyl-2-oxobutanoate + L-glutamate  (system)
   Genes: BP3398

N6-L-threonylcarbamoyladenosine37-modified tRNA biosynthesis
1. N6-L-threonylcarbamoyladenine synthase (RXN-14570), EC 2.3.1.234
   L-threonylcarbamoyladenylate + 16S -rRNA adenine => AMP + N6-L-threonylcarbamoyladenine37-tRNAs  (system)
   Genes: BP0247 or BP1716

benzoate fermentation (to acetate and cyclohexane carboxylate)
1. cyclohex-1-ene-1-carbonyl-CoA dehydrogenase (R265-RXN), EC 1.3.8.10
   cyclohex-1-ene-1-carbonyl-CoA + ETF-Oxidized + H+ <=> cyclohex-1,5-diene-1-carbonyl-CoA + ETF-Reduced  (system)
   Genes: BP0653

4-nitrophenol degradation II
1. 2-hydroxy-1,4-benzoquinone reductase;hydroxybenzoquinone reductase (1.6.5.7-RXN), EC 1.6.5.7
   2-hydroxy-1,4-benzoquinone + NADH + 2 H+ => hydroxyquinol + NAD+  (system)
   Genes: BP1563

2,4,5-trichlorophenoxyacetate degradation
1. 2-hydroxy-1,4-benzoquinone reductase;hydroxybenzoquinone reductase (1.6.5.7-RXN), EC 1.6.5.7
   2-hydroxy-1,4-benzoquinone + NADH + 2 H+ => hydroxyquinol + NAD+  (system)
   Genes: BP1563

L-methionine biosynthesis III
1. methionine synthase;cob(I)alamin-dependent methionine synthase (HOMOCYSMETB12-RXN), EC 2.1.1.13
   5-METHYL-THF-GLU-N + L-homocysteine => L-methionine + H4PteGlun  (system)
   Genes: BP3594
2. methionine synthase;cobalamin-independent methionine synthase;5-methyltetrahydropteroyltriglutamate:homocysteine S-methyltransferase;homocysteine methyltransferase;cobalamin-independent homocysteine transmethylase (HOMOCYSMET-RXN), EC 2.1.1.14
   N5-methyltetrahydropteroyl tri-L-glutamate + L-homocysteine <=> tetrahydropteroyl tri-L-glutamate + L-methionine  (system)
   Genes: BP2543

L-methionine salvage from L-homocysteine
1. methionine synthase;cob(I)alamin-dependent methionine synthase (HOMOCYSMETB12-RXN), EC 2.1.1.13
   5-METHYL-THF-GLU-N + L-homocysteine => L-methionine + H4PteGlun  (system)
   Genes: BP3594

phosphopantothenate biosynthesis I
1. ketopantoate hydroxymethyltransferase;3-methyl-2-oxobutanoate hydroxymethyltransferase (3-CH3-2-OXOBUTANOATE-OH-CH3-XFER-RXN), EC 2.1.2.11
   3-methyl-2-oxobutanoate + (-)CH2H4folate + H2O <=> 2-dehydropantoate + H4PteGlun  (system)
   Genes: BP2850
2. pantoate:beta-alanine ligase;pantoate beta-alanine ligase;pantothenate synthetase (PANTOATE-BETA-ALANINE-LIG-RXN), EC 6.3.2.1
   ATP + beta-alanine + (R)-pantoate => AMP + (R)-pantothenate + diphosphate + H+  (system)
   Genes: BP3821

mevalonate degradation
1. hydroxymethylglutaryl-CoA lyase (HYDROXYMETHYLGLUTARYL-COA-LYASE-RXN), EC 4.1.3.4
   (S)-3-hydroxy-3-methylglutaryl-CoA => acetoacetate + acetyl-CoA  (system)
   Genes: BP0556 or BP3695 or BP3847

ketogenesis
1. hydroxymethylglutaryl-CoA lyase (HYDROXYMETHYLGLUTARYL-COA-LYASE-RXN), EC 4.1.3.4
   (S)-3-hydroxy-3-methylglutaryl-CoA => acetoacetate + acetyl-CoA  (system)
   Genes: BP0556 or BP3695 or BP3847
2. acetyl-CoA acetyltransferase;acetyl-CoA C-acetyltransferase;acetoacetyl-CoA beta-ketothiolase;acetoacetyl-CoA thiolase (ACETYL-COA-ACETYLTRANSFER-RXN), EC 2.3.1.9
   2 acetyl-CoA <=> acetoacetyl-CoA + coenzyme A  (system)
   Genes: BP0422 or BP0447 or BP2059

3-oxoadipate degradation
1. beta-ketoadipate:succinyl CoA transferase (3-OXOADIPATE-COA-TRANSFERASE-RXN), EC 2.8.3.6
   3-oxoadipate + succinyl-CoA => 3-oxoadipyl-CoA + succinate  (system)
   Genes: BP0221 or BP0222 or BP1788 or BP1789
2. beta-ketoadipyl-CoA thiolase;succinyl-CoA:acetyl-CoA C-succinyltransferase;beta-ketoadipyl CoA thiolase;3-oxoadipyl-CoA thiolase (RXN-3641), EC 2.3.1.174
   3-oxoadipyl-CoA + coenzyme A => acetyl-CoA + succinyl-CoA  (system)
   Genes: BP2759

trans-4-hydroxy-L-proline degradation I
1. L-4-hydroxyglutamate semialdehyde dehydrogenase (RXN-14472)
   L-4-hydroxyglutamate semialdehyde + NAD+ + H2O => erythro-4-hydroxy-L-glutamate + NADH + 2 H+  (system)
   Genes: BP0429
   Evidence: PMID 22516612

(S,S)-butanediol degradation
1. (S,S)-butanediol dehydrogenase;[(S,S)-2,3-butanediol-forming]-(S)-acetoin reductase;(S)-acetoin reductase [(S,S)-2,3-butanediol forming];[(S)-acetoin forming]-(S,S)-2,3-butanediol dehydrogenase (SS-BUTANEDIOL-DEHYDROGENASE-RXN), EC 1.1.1.76
   (S,S)-2,3-butanediol + NAD+ <=> (S)-acetoin + NADH + H+  (system)
   Genes: BP1923 or BP2853

(S,S)-butanediol biosynthesis
1. (S,S)-butanediol dehydrogenase;[(S,S)-2,3-butanediol-forming]-(S)-acetoin reductase;(S)-acetoin reductase [(S,S)-2,3-butanediol forming];[(S)-acetoin forming]-(S,S)-2,3-butanediol dehydrogenase (SS-BUTANEDIOL-DEHYDROGENASE-RXN), EC 1.1.1.76
   (S,S)-2,3-butanediol + NAD+ <=> (S)-acetoin + NADH + H+  (system)
   Genes: BP1923 or BP2853

L-ornithine biosynthesis I
1. N-acetylornithine aminotransferase;acetylornithine transaminase (ACETYLORNTRANSAM-RXN), EC 2.6.1.11
   2-oxoglutarate + N-acetyl-L-ornithine <=> N-acetyl-L-glutamate 5-semialdehyde + L-glutamate  (system)
   Genes: BP0451 or BP3539
2. acetylglutamate synthase;L-glutamate N-acetyltransferase;N-acetylglutamate synthase (N-ACETYLTRANSFER-RXN), EC 2.3.1.1
   acetyl-CoA + L-glutamate <=> N-acetyl-L-glutamate + coenzyme A + H+  (system)
   Genes: BP2335

UDP-N-acetyl-D-glucosamine biosynthesis II
1. UDP-N-acetylglucosamine pyrophosphorylase;N-acetylglucosamine-1-phosphate uridyltransferase;N-acetylglucosamine-1-phosphate uridylyltransferase (NAG1P-URIDYLTRANS-RXN), EC 2.7.7.23
   N-acetyl-alpha-D-glucosamine 1-phosphate + H+ + UTP => diphosphate + UDP-N-acetyl-alpha-D-glucosamine  (system)
   Genes: BP3730
2. L-glutaminemdashD-fructose-6-phosphate aminotransferase;glutamine:fructose-6-phosphate amidotransferase;D-glucosamine-6-phosphate synthase;glucosamine:fructose-6-phosphate aminotransferase;glucosamine-fructose-6-phosphate aminotransferase (L-GLN-FRUCT-6-P-AMINOTRANS-RXN), EC 2.6.1.16
   beta-D-fructofuranose 6-phosphate + L-glutamine <=> D-Glucosamine phosphate + L-glutamate  (system)
   Genes: BP0666

4-toluenesulfonate degradation I
1. 4-sulfobenzyl alcohol dehydrogenase (SOLDEHYD-RXN), EC 1.1.1.257
   4-sulfobenzyl alcohol + NAD+ <=> 4-sulfobenzaldehyde + NADH + H+  (system)
   Genes: BP0466

L-methionine biosynthesis II
1. cystathionine beta-lyase;L-cystathione beta-lyase;cystathionine-beta-lyase (RXN-15131)
   L-cystathionine => 2-aminoprop-2-enoate + L-homocysteine + H+  (system)
   Genes: BP0112 or BP0815
2. methionine synthase;cobalamin-independent methionine synthase;5-methyltetrahydropteroyltriglutamate:homocysteine S-methyltransferase;homocysteine methyltransferase;cobalamin-independent homocysteine transmethylase (HOMOCYSMET-RXN), EC 2.1.1.14
   N5-methyltetrahydropteroyl tri-L-glutamate + L-homocysteine <=> tetrahydropteroyl tri-L-glutamate + L-methionine  (system)
   Genes: BP2543

S-adenosyl-L-methionine cycle I
1. methionine synthase;cobalamin-independent methionine synthase;5-methyltetrahydropteroyltriglutamate:homocysteine S-methyltransferase;homocysteine methyltransferase;cobalamin-independent homocysteine transmethylase (HOMOCYSMET-RXN), EC 2.1.1.14
   N5-methyltetrahydropteroyl tri-L-glutamate + L-homocysteine <=> tetrahydropteroyl tri-L-glutamate + L-methionine  (system)
   Genes: BP2543

L-arginine degradation XII
1. guanidinobutyrase;guanidinobutyrate amidinohydrolase (GUANIDINOBUTYRASE-RXN), EC 3.5.3.7
   4-guanidinobutanoate + H2O => 4-aminobutanoate + urea  (system)
   Genes: BP1531

L-arginine degradation IX (arginine:pyruvate transaminase pathway)
1. guanidinobutyraldehyde dehydrogenase;4-guanidinobutyraldehyde dehydrogenase (1.2.1.54-RXN), EC 1.2.1.54
   4-guanidinobutyraldehyde + NAD+ + H2O => 4-guanidinobutanoate + NADH + 2 H+  (system)
   Genes: BP2303
2. guanidinobutyrase;guanidinobutyrate amidinohydrolase (GUANIDINOBUTYRASE-RXN), EC 3.5.3.7
   4-guanidinobutanoate + H2O => 4-aminobutanoate + urea  (system)
   Genes: BP1531

L-arginine degradation VIII (arginine oxidase pathway)
1. guanidinobutyraldehyde dehydrogenase;4-guanidinobutyraldehyde dehydrogenase (1.2.1.54-RXN), EC 1.2.1.54
   4-guanidinobutyraldehyde + NAD+ + H2O => 4-guanidinobutanoate + NADH + 2 H+  (system)
   Genes: BP2303
2. guanidinobutyrase;guanidinobutyrate amidinohydrolase (GUANIDINOBUTYRASE-RXN), EC 3.5.3.7
   4-guanidinobutanoate + H2O => 4-aminobutanoate + urea  (system)
   Genes: BP1531

L-arginine degradation X (arginine monooxygenase pathway)
1. guanidinobutyrase;guanidinobutyrate amidinohydrolase (GUANIDINOBUTYRASE-RXN), EC 3.5.3.7
   4-guanidinobutanoate + H2O => 4-aminobutanoate + urea  (system)
   Genes: BP1531

trans-zeatin biosynthesis
1. trans-zeatin riboside monophosphate phosphoribohydrolase (RXN-4314)
   trans-zeatin riboside monophosphate + H2O => ribose-5-phosphate + trans-zeatin  (system)
   Genes: BP0547
   Evidence: PMID 17287810
2. N6-(Delta2-isopentenyl)-adenosine 5'-monophosphate phosphoribohydrolase (RXN-4313)
   N6-(Delta2-isopentenyl)-adenosine 5'-monophosphate + H2O => ribose-5-phosphate + N6-dimethylallyladenine  (system)
   Genes: BP0547
   Evidence: PMID 17287810

cis-genanyl-CoA degradation
1. 3-hydroxy-3-isohexenylglutaryl-CoA lyase (4.1.3.26-RXN), EC 4.1.3.26
   3-hydroxy-3-(4-methylpent-3-en-1-yl)glutaryl-CoA => acetate + 7-methyl-3-oxooct-6-enoyl-CoA  (system)
   Genes: BP0556 or BP3847
2. acetyl CoA synthetase;acetate:CoA ligase (AMP-forming);acetyl-CoA synthetase (AMP-forming);acetyl-coA synthetase (ACETATE--COA-LIGASE-RXN), EC 6.2.1.1
   acetate + ATP + coenzyme A => acetyl-CoA + AMP + diphosphate  (system)
   Genes: BP2409

glycerophosphodiester degradation
1. glycerophosphodiester phosphodiesterase;glycerophosphodiesterase;glycerophosphoryl diester phosphodiesterase;phosphatidylglycerol phospholipase C (GLYCPDIESTER-RXN), EC 3.1.4.46
   Glycerophosphodiesters + H2O => Alcohols + sn-glycerol 3-phosphate + H+  (system)
   Genes: BP1731

putrebactin biosynthesis
1. putrescine hydroxylase (RXN-11006)
   A(H2) + oxygen + putrescine => an oxidized electron carrier + N-hydroxyputrescine + H+ + H2O  (system)
   Genes: BP2456
   Evidence: PMID 18630910
2. hydroxyputrescine acyl transferase (RXN-11007)
   N-hydroxyputrescine + succinyl-CoA => coenzyme A + N-hydroxy-N-succinyl-putrescine  (system)
   Genes: BP2457
   Evidence: PMID 18630910

octaprenyl diphosphate biosynthesis
1. all-trans-octaprenyl-diphosphate synthase;octaprenyl diphosphate synthase (RXN-8992), EC 2.5.1.90
   5 isopentenyl diphosphate + (2E,6E)-farnesyl diphosphate => all-trans-octaprenyl diphosphate + 5 diphosphate  (system)
   Genes: BP0751

formate assimilation into 5,10-methylenetetrahydrofolate
1. 5,10-methylenetetrahydrofolate:NADP+ oxidoreductase;methylenetetrahydrofolate dehydrogenase;NADP-dependent methylenetetrahydrofolate dehydrogenase;NADP-dependent methylene tetrahydrofolate dehydrogenase;NADP+-dependent methylenetetrahydrofolate dehydrogenase (METHYLENETHFDEHYDROG-NADP-RXN), EC 1.5.1.5
   (-)CH2H4folate + NADP+ <=> 5-10-METHENYL-THF-GLU-N + NADPH  (system)
   Genes: BP0990 or BP2522
2. 5,10-methenyl-tetrahydropteroyl-[gamma-Glu] 5-hydrolase (decyclizing);methenyl tetrahydrofolate cyclohydrolase;5,10-methenyltetrahydrofolate 5-hydrolase (decyclizing);methenyltetrahydrofolate cyclohydrolase (METHENYLTHFCYCLOHYDRO-RXN), EC 3.5.4.9
   5-10-METHENYL-THF-GLU-N + H2O <=> FORMYL-THF-GLU-N + H+  (system)
   Genes: BP0990 or BP2522

nitrilotriacetate degradation
1. nitrilotriacetate monooxygenase (RXN-9508), EC 1.14.14.10
   nitrilotriacetate + FMNH2 + oxygen => iminodiacetate + FMN + glyoxylate + H2O  (system)
   Genes: BP3252
   Evidence: PMID 1735711, 8892809, 9023192

4-hydroxy-2(1H)-quinolone biosynthesis
1. anthranilate synthase (ANTHRANSYN-RXN), EC 4.1.3.27
   chorismate + L-glutamine <=> anthranilate + L-glutamate + H+ + pyruvate  (system)
   Genes: BP3262 or BP3263 or BP3264
2. 2-aminobenzoate-CoA ligase;anthranilate-CoA ligase;anthranilate-coenzyme A ligase (AMINOBENZCOALIG-RXN), EC 6.2.1.32
   anthranilate + ATP + coenzyme A => anthraniloyl-CoA + AMP + diphosphate  (system)
   Genes: BP0311

2-heptyl-3-hydroxy-4(1H)-quinolone biosynthesis
1. anthranilate synthase (ANTHRANSYN-RXN), EC 4.1.3.27
   chorismate + L-glutamine <=> anthranilate + L-glutamate + H+ + pyruvate  (system)
   Genes: BP3262 or BP3263 or BP3264
2. 2-aminobenzoate-CoA ligase;anthranilate-CoA ligase;anthranilate-coenzyme A ligase (AMINOBENZCOALIG-RXN), EC 6.2.1.32
   anthranilate + ATP + coenzyme A => anthraniloyl-CoA + AMP + diphosphate  (system)
   Genes: BP0311

aurachin A, B, C and D biosynthesis
1. 2-aminobenzoate-CoA ligase;anthranilate-CoA ligase;anthranilate-coenzyme A ligase (AMINOBENZCOALIG-RXN), EC 6.2.1.32
   anthranilate + ATP + coenzyme A => anthraniloyl-CoA + AMP + diphosphate  (system)
   Genes: BP0311

aurachin RE biosynthesis
1. 2-aminobenzoate-CoA ligase;anthranilate-CoA ligase;anthranilate-coenzyme A ligase (AMINOBENZCOALIG-RXN), EC 6.2.1.32
   anthranilate + ATP + coenzyme A => anthraniloyl-CoA + AMP + diphosphate  (system)
   Genes: BP0311

anthranilate degradation II (aerobic)
1. 2-aminobenzoate-CoA ligase;anthranilate-CoA ligase;anthranilate-coenzyme A ligase (AMINOBENZCOALIG-RXN), EC 6.2.1.32
   anthranilate + ATP + coenzyme A => anthraniloyl-CoA + AMP + diphosphate  (system)
   Genes: BP0311

anthranilate degradation III (anaerobic)
1. 2-aminobenzoate-CoA ligase;anthranilate-CoA ligase;anthranilate-coenzyme A ligase (AMINOBENZCOALIG-RXN), EC 6.2.1.32
   anthranilate + ATP + coenzyme A => anthraniloyl-CoA + AMP + diphosphate  (system)
   Genes: BP0311

heme b biosynthesis II (anaerobic)
1. ferrochelatase;protoporphyrin ferrochelatase;deferrochelatase (PROTOHEMEFERROCHELAT-RXN), EC 4.99.1.1
   ferroheme b + 2 H+ <=> Fe2+ + protoporphyrin IX  (system)
   Genes: BP2503
2. uroporphyrinogen decarboxylase;uroporphyrinogen-III decarboxylase;uroporphyrinogen III decarboxylase (UROGENDECARBOX-RXN), EC 4.1.1.37
   4 H+ + uroporphyrinogen-III => 4 CO2 + coproporphyrinogen III  (system)
   Genes: BP3291

beta-alanine biosynthesis II
1. propanoate:CoA ligase (AMP-forming);propionate-CoA ligase;propionyl-CoA synthetase (PROPIONATE--COA-LIGASE-RXN), EC 6.2.1.17
   ATP + coenzyme A + propanoate => AMP + diphosphate + propanoyl-CoA  (system)
   Genes: BP2409
2. 3-hydroxypropionyl-CoA dehydratase;D-specific acryloyl-CoA hydratase (RXN-6383), EC 4.2.1.116
   3-hydroxypropanoyl-CoA <=> acryloyl-CoA + H2O  (system)
   Genes: BP0627 or BP3844

L-alanine degradation I
1. alanine racemase (ALARACECAT-RXN), EC 5.1.1.1
   L-alanine <=> D-alanine  (system)
   Genes: BP1221
2. D-alanine:quinone oxidoreductase (deaminating) (DALADEHYDROG-RXN)
   D-alanine + ETR-Quinones + H2O => ammonium + ETR-Quinols + pyruvate  (system)
   Genes: BP1818 or BP3009

cob(II)yrinate a,c-diamide biosynthesis II (late cobalt incorporation)
1. uroporphyrin-III (C2)-methyltransferase;uroporphyrinogen-III (C2)-methyltransferase;uroporphyrinogen-III C-methyltransferase;S-adenosyl-L-methionine:uroporphyrinogen-III C-methyltransferase (UROPORIIIMETHYLTRANSA-RXN)
   S-adenosyl-L-methionine + uroporphyrinogen-III => S-adenosyl-L-homocysteine + precorrin-1 + H+  (system)
   Genes: BP1055
2. S-adenosyl-L-methionine:precorrin-1 C-methyltransferase;uroporphyrinogen-III (C7)-methyltransferase;uroporphyrin-III (C7)-methyltransferase (RXN-8675)
   precorrin-1 + S-adenosyl-L-methionine => S-adenosyl-L-homocysteine + precorrin-2  (system)
   Genes: BP1055

betalamic acid biosynthesis
1. 4,5-DOPA dioxygenase extradiol;4,5-DOPA-dioxygenase (RXN-8460), EC 1.13.11.29
   L-dopa + oxygen => 4,5-seco-dopa + H+  (system)
   Genes: BP2013

glyphosate degradation III
1. adenine phosphoribosyltransferase (ADENPRIBOSYLTRAN-RXN), EC 2.4.2.7
   adenine + 5-phospho-alpha-D-ribose 1-diphosphate => AMP + diphosphate  (system)
   Genes: BP0264
2. diphosphate phosphatase;inorganic pyrophosphatase;inorganic diphosphatase (INORGPYROPHOSPHAT-RXN), EC 3.6.1.1
   diphosphate + H2O => H+ + 2 phosphate  (system)
   Genes: BP2533

aminomethylphosphonate degradation
1. adenine phosphoribosyltransferase (ADENPRIBOSYLTRAN-RXN), EC 2.4.2.7
   adenine + 5-phospho-alpha-D-ribose 1-diphosphate => AMP + diphosphate  (system)
   Genes: BP0264
2. diphosphate phosphatase;inorganic pyrophosphatase;inorganic diphosphatase (INORGPYROPHOSPHAT-RXN), EC 3.6.1.1
   diphosphate + H2O => H+ + 2 phosphate  (system)
   Genes: BP2533

adenine and adenosine salvage I
1. adenine phosphoribosyltransferase (ADENPRIBOSYLTRAN-RXN), EC 2.4.2.7
   adenine + 5-phospho-alpha-D-ribose 1-diphosphate => AMP + diphosphate  (system)
   Genes: BP0264

adenine salvage
1. adenine phosphoribosyltransferase (ADENPRIBOSYLTRAN-RXN), EC 2.4.2.7
   adenine + 5-phospho-alpha-D-ribose 1-diphosphate => AMP + diphosphate  (system)
   Genes: BP0264

adenine and adenosine salvage II
1. adenine phosphoribosyltransferase (ADENPRIBOSYLTRAN-RXN), EC 2.4.2.7
   adenine + 5-phospho-alpha-D-ribose 1-diphosphate => AMP + diphosphate  (system)
   Genes: BP0264

C4 photosynthetic carbon assimilation cycle, NADP-ME type
1. malate dehydrogenase (oxaloacetate-decarboxylating) (NADP+) (MALIC-NADP-RXN), EC 1.1.1.40
   (S)-malate + NADP+ => CO2 + NADPH + pyruvate  (system)
   Genes: BP1064 or BP1120 or BP3456
2. carbonate dehydratase;beta-carbonic anhydrase (RXN0-5224), EC 4.2.1.1
   hydrogencarbonate + H+ <=> CO2 + H2O  (system)
   Genes: BP3425
   Evidence: PMID 2433278

proline to cytochrome bo oxidase electron transfer
1. proline dehydrogenase (RXN0-7008), EC 1.5.5.2
   L-proline + UQ => (S)-1-pyrroline-5-carboxylate + H+ + UQH2  (system)
   Genes: BP2749
2. ubiquinol oxidase (H+-transporting) (RXN0-5268), EC 1.10.3.10
   oxygen + 2 UQH2 => 2 UQ + 2 H2O  (system)
   Genes: BP2728 or BP2729 or BP2730 or BP2930 or BP2931 or BP2932 or BP2933

acrylate degradation
1. malonate-semialdehyde dehydrogenase (RXN-9958), EC 1.2.1.18
   coenzyme A + 3-oxopropanoate + NAD(P)+ => acetyl-CoA + CO2 + NADH-P-OR-NOP  (system)
   Genes: BP1615

pyrimidine nucleobases salvage I
1. uracil phosphoribosyltransferase (URACIL-PRIBOSYLTRANS-RXN), EC 2.4.2.9
   5-phospho-alpha-D-ribose 1-diphosphate + uracil => diphosphate + UMP  (system)
   Genes: BP1052

mevalonate pathway III (archaea)
1. acetyl-CoA acetyltransferase;acetyl-CoA C-acetyltransferase;acetoacetyl-CoA beta-ketothiolase;acetoacetyl-CoA thiolase (ACETYL-COA-ACETYLTRANSFER-RXN), EC 2.3.1.9
   2 acetyl-CoA <=> acetoacetyl-CoA + coenzyme A  (system)
   Genes: BP0422 or BP0447 or BP2059

mevalonate pathway I
1. acetyl-CoA acetyltransferase;acetyl-CoA C-acetyltransferase;acetoacetyl-CoA beta-ketothiolase;acetoacetyl-CoA thiolase (ACETYL-COA-ACETYLTRANSFER-RXN), EC 2.3.1.9
   2 acetyl-CoA <=> acetoacetyl-CoA + coenzyme A  (system)
   Genes: BP0422 or BP0447 or BP2059

ethylmalonyl-CoA pathway
1. acetyl-CoA acetyltransferase;acetyl-CoA C-acetyltransferase;acetoacetyl-CoA beta-ketothiolase;acetoacetyl-CoA thiolase (ACETYL-COA-ACETYLTRANSFER-RXN), EC 2.3.1.9
   2 acetyl-CoA <=> acetoacetyl-CoA + coenzyme A  (system)
   Genes: BP0422 or BP0447 or BP2059
2. 3-hydroxybutyryl-CoA dehydrogenase;acetoacetyl-CoA reductase (RXN-5901), EC 1.1.1.36
   acetoacetyl-CoA + NADPH + H+ => (3R)-3-hydroxybutanoyl-CoA + NADP+  (system)
   Genes: BP0772 or BP1150
   Evidence: PMID 10099235

isoprene biosynthesis II (engineered)
1. acetyl-CoA acetyltransferase;acetyl-CoA C-acetyltransferase;acetoacetyl-CoA beta-ketothiolase;acetoacetyl-CoA thiolase (ACETYL-COA-ACETYLTRANSFER-RXN), EC 2.3.1.9
   2 acetyl-CoA <=> acetoacetyl-CoA + coenzyme A  (system)
   Genes: BP0422 or BP0447 or BP2059

isopropanol biosynthesis (engineered)
1. acetyl-CoA acetyltransferase;acetyl-CoA C-acetyltransferase;acetoacetyl-CoA beta-ketothiolase;acetoacetyl-CoA thiolase (ACETYL-COA-ACETYLTRANSFER-RXN), EC 2.3.1.9
   2 acetyl-CoA <=> acetoacetyl-CoA + coenzyme A  (system)
   Genes: BP0422 or BP0447 or BP2059

polyhydroxybutanoate biosynthesis
1. acetyl-CoA acetyltransferase;acetyl-CoA C-acetyltransferase;acetoacetyl-CoA beta-ketothiolase;acetoacetyl-CoA thiolase (ACETYL-COA-ACETYLTRANSFER-RXN), EC 2.3.1.9
   2 acetyl-CoA <=> acetoacetyl-CoA + coenzyme A  (system)
   Genes: BP0422 or BP0447 or BP2059
2. 3-hydroxybutyryl-CoA dehydrogenase;acetoacetyl-CoA reductase (RXN-5901), EC 1.1.1.36
   acetoacetyl-CoA + NADPH + H+ => (3R)-3-hydroxybutanoyl-CoA + NADP+  (system)
   Genes: BP0772 or BP1150
   Evidence: PMID 10099235

pyruvate fermentation to acetone
1. acetyl-CoA acetyltransferase;acetyl-CoA C-acetyltransferase;acetoacetyl-CoA beta-ketothiolase;acetoacetyl-CoA thiolase (ACETYL-COA-ACETYLTRANSFER-RXN), EC 2.3.1.9
   2 acetyl-CoA <=> acetoacetyl-CoA + coenzyme A  (system)
   Genes: BP0422 or BP0447 or BP2059

ketolysis
1. acetyl-CoA acetyltransferase;acetyl-CoA C-acetyltransferase;acetoacetyl-CoA beta-ketothiolase;acetoacetyl-CoA thiolase (ACETYL-COA-ACETYLTRANSFER-RXN), EC 2.3.1.9
   2 acetyl-CoA <=> acetoacetyl-CoA + coenzyme A  (system)
   Genes: BP0422 or BP0447 or BP2059
2. succinyl-CoA:acetoacetate CoA-transferase (RXNI-2), EC 2.8.3.5
   acetoacetate + succinyl-CoA <=> acetoacetyl-CoA + succinate  (system)
   Genes: BP2400

mevalonate pathway II (archaea)
1. acetyl-CoA acetyltransferase;acetyl-CoA C-acetyltransferase;acetoacetyl-CoA beta-ketothiolase;acetoacetyl-CoA thiolase (ACETYL-COA-ACETYLTRANSFER-RXN), EC 2.3.1.9
   2 acetyl-CoA <=> acetoacetyl-CoA + coenzyme A  (system)
   Genes: BP0422 or BP0447 or BP2059

acetoacetate degradation (to acetyl CoA)
1. acetyl-CoA acetyltransferase;acetyl-CoA C-acetyltransferase;acetoacetyl-CoA beta-ketothiolase;acetoacetyl-CoA thiolase (ACETYL-COA-ACETYLTRANSFER-RXN), EC 2.3.1.9
   2 acetyl-CoA <=> acetoacetyl-CoA + coenzyme A  (system)
   Genes: BP0422 or BP0447 or BP2059

fatty acid beta-oxidation (peroxisome, yeast)
1. 2,3,4-saturated fatty acyl-CoA ligase;Long-chain-fatty-acid--CoA ligase ACSBG2;long-chain acyl-CoA synthetase;short chain acyl-CoA synthetase;Long-chain-fatty-acid--CoA ligase 6;fatty acid-CoA ligase;fatty acid:CoA ligase (AMP-forming);fatty acyl-CoA synthetase;Long-chain-fatty-acid--CoA ligase ACSBG1;Long-chain-fatty-acid--CoA ligase 5;Long-chain-fatty-acid--CoA ligase 4;Long-chain-fatty-acid--CoA ligase 3 (ACYLCOASYN-RXN), EC 6.2.1.3
   ATP + coenzyme A + CPD66-39 => AMP + diphosphate + Saturated-Fatty-Acyl-CoA  (system)
   Genes: BP2811

peptidoglycan maturation (meso-diaminopimelate containing)
1. peptidoglycan D,D-carboxypeptidase;peptidoglycan D, D carboxypeptidase;D-alanyl-D-alanine carboxypeptidase;murein DD-carboxypeptidase (RXN-16649), EC 3.4.16.4
   CPD-17927 + H2O => CPD-17926 + D-alanine  (system)
   Genes: BP0905 or BP3655
2. peptidoglycan D,D transpeptidase;peptidoglycan D,D-transpeptidase (RXN-16659), EC 3.4.16.4
   CPD-17927 + CPD-17931 => a nascent peptidoglycan with D,D cross-links (meso-diaminopimelate containing) + D-alanine  (system)
   Genes: BP0905 or BP3655

L-asparagine biosynthesis III (tRNA-dependent)
1. anspartyl-tRNA(Asn) amidotransferase;glutamyl-tRNAGln amidotransferase (6.3.5.6-RXN), EC 6.3.5.6
   ATP + L-glutamine + L-aspartyl-tRNAAsn + H2O => ADP + Charged-ASN-tRNAs + L-glutamate + H+ + phosphate  (system)
   Genes: BP0372

hypoglycin biosynthesis
1. threonine dehydratase;threonine deaminase (RXN-15122)
   L-threonine <=> (2Z)-2-aminobut-2-enoate + H+ + H2O  (system)
   Genes: BP0139 or BP0798

L-threonine degradation I
1. threonine dehydratase;threonine deaminase (RXN-15122)
   L-threonine <=> (2Z)-2-aminobut-2-enoate + H+ + H2O  (system)
   Genes: BP0139 or BP0798

ethanol degradation III
1. acetaldehyde dehydrogenase (NAD+) (RXN66-3), EC 1.2.1.3
   acetaldehyde + NAD+ + H2O => acetate + NADH + 2 H+  (system)
   Genes: BP2157
2. acetyl CoA synthetase;acetate:CoA ligase (AMP-forming);acetyl-CoA synthetase (AMP-forming);acetyl-coA synthetase (ACETATE--COA-LIGASE-RXN), EC 6.2.1.1
   acetate + ATP + coenzyme A => acetyl-CoA + AMP + diphosphate  (system)
   Genes: BP2409

chitin degradation to ethanol
1. acetyl CoA synthetase;acetate:CoA ligase (AMP-forming);acetyl-CoA synthetase (AMP-forming);acetyl-coA synthetase (ACETATE--COA-LIGASE-RXN), EC 6.2.1.1
   acetate + ATP + coenzyme A => acetyl-CoA + AMP + diphosphate  (system)
   Genes: BP2409
2. malate synthase A;malate synthase G (MALSYN-RXN), EC 2.3.3.9
   acetyl-CoA + glyoxylate + H2O => coenzyme A + (S)-malate + H+  (system)
   Genes: BP3680

acetate conversion to acetyl-CoA
1. acetyl CoA synthetase;acetate:CoA ligase (AMP-forming);acetyl-CoA synthetase (AMP-forming);acetyl-coA synthetase (ACETATE--COA-LIGASE-RXN), EC 6.2.1.1
   acetate + ATP + coenzyme A => acetyl-CoA + AMP + diphosphate  (system)
   Genes: BP2409

ethanol degradation II
1. acetaldehyde dehydrogenase (NAD+) (RXN66-3), EC 1.2.1.3
   acetaldehyde + NAD+ + H2O => acetate + NADH + 2 H+  (system)
   Genes: BP2157
2. acetyl CoA synthetase;acetate:CoA ligase (AMP-forming);acetyl-CoA synthetase (AMP-forming);acetyl-coA synthetase (ACETATE--COA-LIGASE-RXN), EC 6.2.1.1
   acetate + ATP + coenzyme A => acetyl-CoA + AMP + diphosphate  (system)
   Genes: BP2409

L-lysine biosynthesis V
1. [LysW]-L-2-aminoadipate 6-phosphate reductase (RXN-5183)
   C-terminal-L-glutamyl-gamma-L-alpha-aminoadipate 6-phosphate(4-) + NADPH + H+ => C-terminal-L-glutamyl-gamma-L-alpha-aminoadipate semialdehyde(2-) + NADP+ + phosphate  (system)
   Genes: BP2960
2. alpha-aminoadipate aminotransferase;L-2-aminoadipate aminotransferase;2-aminoadipate-2-oxoglutarate aminotransferase (2-AMINOADIPATE-AMINOTRANSFERASE-RXN), EC 2.6.1.39
   2-oxoglutarate + L-2-aminoadipate <=> 2-oxoadipate + L-glutamate  (system)
   Genes: BP3685

hypotaurine degradation
1. acetaldehyde dehydrogenase (NAD+) (RXN66-3), EC 1.2.1.3
   acetaldehyde + NAD+ + H2O => acetate + NADH + 2 H+  (system)
   Genes: BP2157
2. hypotaurinemdashpyruvate aminotransferase (RXN-14907), EC 2.6.1.77
   hypotaurine + pyruvate <=> 2-sulfinoacetaldehyde + L-alanine  (system)
   Genes: BP0721
   Evidence: PMID 23603744

CMP phosphorylation
1. CMP kinase;cytidine monophosphate kinase (RXN-11832), EC 2.7.4.14, 2.7.4.25
   ATP + CMP => ADP + CDP  (system)
   Genes: BP0949
2. CDP kinase (CDPKIN-RXN), EC 2.7.4.6
   ATP + CDP => ADP + CTP  (system)
   Genes: BP2202

L-isoleucine biosynthesis V
1. L-isoleucine:2-oxoglutarate aminotransferase;isoleucine transaminase;branched-chain-amino-acid aminotransferase (BRANCHED-CHAINAMINOTRANSFERILEU-RXN), EC 2.6.1.42
   2-oxoglutarate + L-isoleucine <=> (S)-3-methyl-2-oxopentanoate + L-glutamate  (system)
   Genes: BP3398

L-isoleucine degradation I
1. L-isoleucine:2-oxoglutarate aminotransferase;isoleucine transaminase;branched-chain-amino-acid aminotransferase (BRANCHED-CHAINAMINOTRANSFERILEU-RXN), EC 2.6.1.42
   2-oxoglutarate + L-isoleucine <=> (S)-3-methyl-2-oxopentanoate + L-glutamate  (system)
   Genes: BP3398
2. 3-hydroxy-2-methylbutyryl-CoA dehydrogenase;2-methylacetoacetyl-coenzyme A reductase (1.1.1.178-RXN), EC 1.1.1.178
   (2S,3S)-3-hydroxy-2-methylbutanoyl-CoA + NAD+ <=> 2-methylacetoacetyl-CoA + NADH + H+  (system)
   Genes: BP2770

L-isoleucine degradation II
1. L-isoleucine:2-oxoglutarate aminotransferase;isoleucine transaminase;branched-chain-amino-acid aminotransferase (BRANCHED-CHAINAMINOTRANSFERILEU-RXN), EC 2.6.1.42
   2-oxoglutarate + L-isoleucine <=> (S)-3-methyl-2-oxopentanoate + L-glutamate  (system)
   Genes: BP3398

arsenite oxidation I (respiratory)
1. cytochrome c oxidase (CYTOCHROME-C-OXIDASE-RXN), EC 1.9.3.1
   4 A-REDUCED-TORY-PROTEIN + oxygen + 4 H+ => 4 Cytochromes-C-Oxidized + 2 H2O  (system)
   Genes: BP3743 or BP3744

NAD salvage pathway I
1. nicotinate phosphoribosyltransferase;nicotinate phosphoribosyl transferase (NICOTINATEPRIBOSYLTRANS-RXN), EC 6.3.4.21
   ATP + nicotinate + 5-phospho-alpha-D-ribose 1-diphosphate + H2O => ADP + beta-nicotinate D-ribonucleotide + diphosphate + phosphate  (system)
   Genes: BP3583

pyridine nucleotide cycling (plants)
1. nicotinate phosphoribosyltransferase;nicotinate phosphoribosyl transferase (NICOTINATEPRIBOSYLTRANS-RXN), EC 6.3.4.21
   ATP + nicotinate + 5-phospho-alpha-D-ribose 1-diphosphate + H2O => ADP + beta-nicotinate D-ribonucleotide + diphosphate + phosphate  (system)
   Genes: BP3583

aerobic respiration III (alternative oxidase pathway)
1. NADH dehydrogenase;proton-translocating NADH-quinone oxidoreductase;NADH-ubiquinone oxidoreductase;NADH:ubiquinone oxidoreductase (H+-transporting) (NADH-DEHYDROG-A-RXN), EC 1.6.5.3
   NADH + H+ + UQ <=> NAD+ + UQH2  (system)
   Genes: BP0842 or BP0843 or BP0844 or BP0845 or BP0846 or BP0849 or BP0852 or BP0854
2. succinate dehydrogenase;succinate:quinone oxidoreductase;succinate-ubiquinone reductase;succinate dehydrogenase (ubiquinone) (SUCCINATE-DEHYDROGENASE-UBIQUINONE-RXN), EC 1.3.5.1
   succinate + UQ => fumarate + UQH2  (system)
   Genes: BP2360 or BP2361